De Novo Triacylglycerol Biosynthesis TG(20:3(8Z,11Z,14Z)/18:2(9Z,12Z)/20:4(5Z,8Z,11Z,14Z)) (SMP0035035, PW035937)

Organism: Homo sapiens
Category: Metabolic

Description
A triglyceride (TG, triacylglycerol, TAG, or triacylglyceride) is an ester derived from glycerol and three fatty acids. Triglycerides are the main constituents of body fat in humans and other animals, as well as vegetable fat. They are also present in the blood to enable the bidirectional transference of adipose fat and blood glucose from the liver, and are a major component of human skin oils. (Wikipedia) De novo biosynthesis of triglycerides is also known as the phosphatidic acid pathway, and it is mainly associated with the liver and adipose tissue. All membrane-localized enzymes are coloured dark green in the image. First, dihydroxyacetone phosphate (or glycerone phosphate) from glycolysis is used by the cytosolic enzyme glycerol-3-phosphate dehydrogenase [NAD(+)] to synthesize sn-glycerol 3-phosphate. Second, the mitochondrial outer membrane enzyme glycerol-3-phosphate acyltransferase esterifies an acyl-group to the sn-1 position of sn-glycerol 3-phosphate to form 1-acyl-sn-glycerol 3-phosphate (lysophosphatidic acid or LPA). The next three steps are localized to the endoplasmic reticulum membrane. The enzyme 1-acyl-sn-glycerol-3-phosphate acyltransferase converts LPA into phosphatidic acid (1,2-diacyl-sn-glycerol 3-phosphate) by esterifying an acyl-group to the sn-2 position of the glycerol backbone. Next, magnesium-dependent phosphatidate phosphatase catalyzes the conversion of phosphatidic acid into diacylglycerol. Last, the enzyme diacylglycerol O-acyltransferase synthesizes triacylglycerol from diacylglycerol and a fatty acyl-CoA.

Reactions and transport
1. NADH + Dihydroxyacetone phosphate + Hydrogen Ion => NAD + Glycerol 3-phosphate; catalysed by Glycerol-3-phosphate dehydrogenase [NAD(+)], cytoplasmic (GPD1)
2. Dihomo-gamma-Linolenoyl-CoA + Glycerol 3-phosphate => Coenzyme A + LPA(20:3(8Z,11Z,14Z)/0:0); catalysed by Glycerol-3-phosphate acyltransferase 1, mitochondrial (GPAM)
3. Linoleoyl-CoA + LPA(20:3(8Z,11Z,14Z)/0:0) => Coenzyme A + PA(20:3(8Z,11Z,14Z)/18:2(9Z,12Z)); catalysed by 1-acyl-sn-glycerol-3-phosphate acyltransferase alpha (AGPAT1)
4. Water + PA(20:3(8Z,11Z,14Z)/18:2(9Z,12Z)) => DG(20:3(8Z,11Z,14Z)/18:2(9Z,12Z)/0:0) + Phosphate; catalysed by Phosphatidate phosphatase LPIN1 (LPIN1)
5. DG(20:3(8Z,11Z,14Z)/18:2(9Z,12Z)/0:0) + Arachidonyl-CoA => Coenzyme A + TG(20:3(8Z,11Z,14Z)/18:2(9Z,12Z)/20:4(5Z,8Z,11Z,14Z)); catalysed by Diacylglycerol O-acyltransferase 1 (DGAT1)

Linked pathways
Glycolysis via Dihydroxyacetone phosphate

Proteins
Glycerol-3-phosphate acyltransferase 1, mitochondrial (GPAM, Q9HCL2); Glycerol-3-phosphate dehydrogenase [NAD(+)], cytoplasmic (GPD1, P21695); 1-acyl-sn-glycerol-3-phosphate acyltransferase alpha (AGPAT1, Q99943); Diacylglycerol O-acyltransferase 1 (DGAT1, O75907); Phosphatidate phosphatase LPIN1 (LPIN1, Q14693)

Metabolites
Arachidonyl-CoA; Coenzyme A; DG(20:3(8Z,11Z,14Z)/18:2(9Z,12Z)/0:0); Dihomo-gamma-Linolenoyl-CoA; Dihydroxyacetone phosphate; Glycerol 3-phosphate; Hydrogen Ion; LPA(20:3(8Z,11Z,14Z)/0:0); Linoleoyl-CoA; NAD; NADH; PA(20:3(8Z,11Z,14Z)/18:2(9Z,12Z)); Phosphate; TG(20:3(8Z,11Z,14Z)/18:2(9Z,12Z)/20:4(5Z,8Z,11Z,14Z)); Water

References
PMID 18238778, PMID 21873652, PMID 16214399, PMID 8944226, PMID 24549054, PMID 7772607, PMID 14702039, PMID 17974005